Beta-alanine metabolism in Erysipelotrichaceae nov ERR2221230
Subsystem of AGORA2 Erysipelotrichaceae nov ERR2221230, a genome-scale metabolic model of Erysipelotrichaceae nov ERR2221230, version 2.01. It holds 3 reactions and 1 gene.

reaction | equation | compartment | EC | gene rule | PMID
Aminobutyraldehyde Dehydrogenase | 4-Aminobutanal + H2O + NAD+ → 4-Aminobutanoate + 2 H+ + NADH | cytosol | 1.2.1.-, 1.2.1.19, 1.2.1.3 | ERR2221230.contigs.RAST.CDS.2599 | -
4-Aminobutyraldehyde:nad[c]+ oxidoreductase | 4-Aminobutanal + H2O + NADP+ ⇌ 4-Aminobutanoate + 2 H+ + NADPH | cytosol | 1.2.1.3 | ERR2221230.contigs.RAST.CDS.2599 | -
Beta-Aminopropion Aldehyde:NAD+ Oxidoreductase | beta-Aminopropion aldehyde + H2O + NAD+ → beta-alanine + 2 H+ + NADH | cytosol | - | ERR2221230.contigs.RAST.CDS.2599 | -